Flagellar assembly - Allobosea sp. 685
KEGG pathway bose02040
Organism: Allobosea sp. 685 (Prokaryotes > Bacteria > Alphaproteobacteria > Allobosea)
The steps and any description are KEGG's general ones. This genome's genes are matched to them by orthology.
Only part of this genome's gene assignments is listed here.
Class: Cellular Processes > Cell motility

[Genes]
- flgA (RMR04_03180): flagellar basal body P-ring formation protein FlgA [K02386]
- flgA (RMR04_09820): flagellar basal body P-ring formation protein FlgA [K02386]
- flgB (RMR04_03160): flagellar basal-body rod protein FlgB [K02387]
- flgB (RMR04_09760): flagellar basal-body rod protein FlgB [K02387]
- flgC (RMR04_03165): flagellar basal-body rod protein FlgC [K02388]
- flgC (RMR04_09755): flagellar basal-body rod protein FlgC [K02388]
- flgE (RMR04_01185): flagellar hook protein FlgE [K02390]
- flgF (RMR04_03080): flagellar basal-body rod protein FlgF [K02391]
- flgF (RMR04_09810): flagellar basal-body rod protein FlgF [K02391]
- flgG (RMR04_03175): flagellar basal-body rod protein FlgG [K02392]
- flgG (RMR04_09815): flagellar basal-body rod protein FlgG [K02392]
- flgH (RMR04_03200): flagellar L-ring protein FlgH [K02393]
- flgH (RMR04_09825): flagellar L-ring protein FlgH [K02393]
- flgK (RMR04_01170): flagellar hook-associated protein 1 [K02396]
- flgK (RMR04_03145): flagellar hook-associated protein 1 [K02396]
- flgK (RMR04_09635): flagellar hook-associated protein 1 [K02396]
- flhA (RMR04_03115): flagellar biosynthesis protein FlhA [K02400]
- flhA (RMR04_06970): flagellar biosynthesis protein FlhA [K02400]
- flhB (RMR04_09735): flagellar biosynthesis protein FlhB [K02401]
- RMR04_01210: flagellin [K02406]
- fliD (RMR04_01205): flagellar hook-associated protein 2 [K02407]
- RMR04_03170: flagellar hook-basal body complex protein FliE [K02408]
- fliF (RMR04_03035): flagellar M-ring protein FliF [K02409]
- fliF (RMR04_06930): flagellar M-ring protein FliF [K02409]
- fliI (RMR04_03085): flagellum-specific ATP synthase [K02412; EC 7.4.2.8]
- fliI (RMR04_07015): flagellum-specific ATP synthase [K02412; EC 7.4.2.8]
- fliJ (RMR04_06995): flagellar protein FliJ [K02413]
- RMR04_06915: flagellar hook-length control protein FliK [K02414]
- fliL (RMR04_09805): flagellar basal body-associated protein FliL [K02415]
- fliN (RMR04_03055): flagellar motor switch protein FliN [K02417]
- fliP (RMR04_03210): flagellar biosynthesis protein FliP [K02419]
- fliP (RMR04_09775): flagellar biosynthesis protein FliP [K02419]
- fliR (RMR04_03110): flagellar biosynthesis protein FliR [K02421]
- fliR (RMR04_09740): flagellar biosynthesis protein FliR [K02421]
- RMR04_02560: MotA\/TolQ\/ExbB proton channel family protein [K02556]
- motA (RMR04_03070): (GenBank) flagellar motor stator protein MotA [K02556]
- motA (RMR04_11870): (GenBank) flagellar motor stator protein MotA [K02556]
- RMR04_02565: flagellar motor protein MotB [K02557]
- RMR04_03025: MotB family protein [K02557]
- RMR04_11865: flagellar motor protein MotB [K02557]
- rpoD (RMR04_08230): RNA polymerase primary sigma factor [K03086]
- rpoN (RMR04_25340): RNA polymerase sigma-54 factor [K03092]
- RMR04_03020: chemotaxis protein MotC [K10564]
